Cardiolipin Biosynthesis CL(22:5(7Z,10Z,13Z,16Z,19Z)/16:0/20:3(11Z,14Z,17Z)/22:5(4Z,7Z,10Z,13Z,16Z)) (SMP0683609)

Organism: Rattus norvegicus
Category: Metabolite Pathway / Metabolic

Description
Cardiolipin (CL) is an important component of the inner mitochondrial membrane where it constitutes about 20% of the total lipid composition. It is essential for the optimal function of numerous enzymes that are involved in mitochondrial energy metabolism (Wikipedia). Cardiolipin biosynthesis occurs mainly in the mitochondria, but there also exists an alternative synthesis route for CDP-diacylglycerol that takes place in the endoplasmic reticulum. This second route may supplement this pathway. All membrane-localized enzymes are coloured dark green in the image. First, dihydroxyacetone phosphate (or glycerone phosphate) from glycolysis is used by the cytosolic enzyme glycerol-3-phosphate dehydrogenase [NAD(+)] to synthesize sn-glycerol 3-phosphate. Second, the mitochondrial outer membrane enzyme glycerol-3-phosphate acyltransferase esterifies an acyl-group to the sn-1 position of sn-glycerol 3-phosphate to form 1-acyl-sn-glycerol 3-phosphate (lysophosphatidic acid or LPA). Third, the enzyme 1-acyl-sn-glycerol-3-phosphate acyltransferase converts LPA into phosphatidic acid (PA or 1,2-diacyl-sn-glycerol 3-phosphate) by esterifying an acyl-group to the sn-2 position of the glycerol backbone. PA is then transferred to the inner mitochondrial membrane to continue cardiolipin synthesis. Fourth, magnesium-dependent phosphatidate cytidylyltransferase catalyzes the conversion of PA into CDP-diacylglycerol. Fifth, CDP-diacylglycerol--glycerol-3-phosphate 3-phosphatidyltransferase synthesizes phosphatidylglycerophosphate (PGP). Sixth, phosphatidylglycerophosphatase and protein-tyrosine phosphatase dephosphorylates PGP to form phosphatidylglycerol (PG). Last, cardiolipin synthase catalyzes the synthesis of cardiolipin by transferring a phosphatidyl group from a second CDP-diacylglycerol to PG. It requires a divalent metal cation cofactor.

References
PMID 15057822, PMID 22673903, PMID 15489334, PMID 15632090